C_reinhardtii_iCre1355_auto (ankueken/network_reduction_by_balanced_complexes): Starch and sucrose metabolism
Organism: Chlamydomonas reinhardtii
15 reactions and 22 genes.

1. ATP:D-fructose 6-phosphotransferase, chloroplast (ABFPTh), EC 2.7.1.1, 2.7.1.4
   ATP + beta-D-fructose => ADP + beta-D-Fructose 6-phosphate + H+  (chloroplast)
   Genes: Cre01.g032700.t1.2 or Cre13.g561850.t1.1 or Cre02.g117500.t1.2

2. UTP---glucose-1-phosphate uridylyltransferase (UG1PUT)
   D-Glucose 1-phosphate + H+ + UTP => Diphosphate + UDP-glucose  (cytosol)
   Genes: Cre04.g229700.t1.2

3. UDP-glucose:D-fructose-6-phosphate 2-alpha-D-glucosyltransferase (UFAGT), EC 2.4.1.14
   beta-D-Fructose 6-phosphate + UDP-glucose => H+ + sucrose-6-phosphate + UDP  (cytosol)
   Genes: Cre12.g524000.t1.2

4. beta-fructofuranosidase (BFFS), EC 3.2.1.26
   H2O + sucrose-6-phosphate => beta-D-fructose + alpha-D-glucose 6 phosphate  (cytosol)
   Genes: Cre12.g488000.t1.2 or Cre12.g488050.t1.2 or Cre12.g507051.t1.1

5. ATP:D-fructose 6-phosphotransferase (ABFPT), EC 2.7.1.1, 2.7.1.4
   ATP + beta-D-fructose => ADP + beta-D-Fructose 6-phosphate + H+  (cytosol)
   Genes: Cre01.g032700.t1.2 or Cre13.g561850.t1.1 or Cre02.g117500.t1.2

6. UDPglucose:D-glucose-6-phosphate 1-alpha-D-glucosyltransferase (UG6PGT), EC 2.4.1.15
   alpha-D-glucose 6 phosphate + UDP-glucose => H+ + alpha,alpha'-Trehalose 6-phosphate + UDP  (cytosol)
   Genes: Cre06.g278221.t1.1 or Cre16.g686200.t1.1 or Cre16.g662350.t1.1

7. trehalose-phosphatase (THP)
   H2O + alpha,alpha'-Trehalose 6-phosphate => Phosphate + Trehalose  (cytosol)
   Genes: Cre12.g497750.t1.2 or Cre06.g278221.t1.1 or Cre16.g662350.t1.1

8. alpha,alpha-trehalase (glc-A) (AATHA), EC 3.2.1.20, 3.2.1.28
   H2O + Trehalose => 2 alpha-D-glucose  (cytosol)
   Genes: Cre03.g195600.t1.2

9. alpha,alpha-trehalase (glc-B) (AATHB), EC 3.2.1.28
   H2O + Trehalose => 2 beta-D-glucose  (cytosol)
   Genes: Cre03.g195600.t1.2

10. sucrose-phosphate phosphatase (SPP), EC 3.1.3.24
   H2O + sucrose-6-phosphate => Phosphate + Sucrose  (cytosol)
   Genes: Cre06.g283400.t1.2 or Cre36.g759647.t1.1 or Cre07.g348200.t1.1

11. sucrose alpha-glucohydrolase (SAGH), EC 3.2.1.20, 3.2.1.26, 3.2.1.48
   H2O + Sucrose => beta-D-fructose + alpha-D-glucose  (cytosol)
   Genes: Cre12.g488000.t1.2 or Cre03.g194700.t1.1 or Cre12.g488050.t1.2 or Cre12.g507051.t1.1

12. UDP-glucose 6-dehydrogenase (UGDH)
   H2O + 2 Nicotinamide adenine dinucleotide + UDP-glucose => 3 H+ + 2 Nicotinamide adenine dinucleotide - reduced + UDP-D-glucuronate  (cytosol)
   Genes: Cre07.g357200.t1.2 or Cre12.g532450.t1.2 or Cre06.g278185.t1.1

13. UDP-glucuronate 4-epimerase (UGE_f), EC 5.1.3.6
   UDP-D-glucuronate => UDP-D-galacturonate  (cytosol)
   Genes: Cre06.g278143.t1.1

14. UDP-glucuronate 4-epimerase (UGE_b), EC 5.1.3.6
   UDP-D-galacturonate => UDP-D-glucuronate  (cytosol)
   Genes: Cre06.g278143.t1.1

15. UDP-glucuronate decarboxylase (UGDC)
   H+ + UDP-D-glucuronate => CO2 + UDP-D-xylose  (cytosol)
   Genes: Cre03.g169400.t1.2